SLIME reaction in Saccharomyces cerevisiae S288C (part 2 of 2)
Subsystem of Model Exported from COBRA Toolbox (hongzhonglu/yeast_GEM_multi_omics_analysis), a genome-scale metabolic model of Saccharomyces cerevisiae S288C. It holds 188 reactions.

reaction | equation | compartment | EC | gene rule | PMID
r_4029: triglyceride (1-18:1, 2-18:1, 3-18:0) [endoplasmic reticulum membrane] SLIME rxn | triglyceride (1-18:1, 2-18:1, 3-18:0) => 0.887465 triglyceride backbone + 0.284483 C18:0 chain + 0.564934 C18:1 chain | cytoplasm | - | - | -
r_4030: triglyceride (1-16:0, 2-16:1, 3-18:1) [endoplasmic reticulum membrane] SLIME rxn | triglyceride (1-16:0, 2-16:1, 3-18:1) => 0.831358 triglyceride backbone + 0.256429 C16:0 chain + 0.254413 C16:1 chain + 0.282467 C18:1 chain | cytoplasm | - | - | -
r_4031: triglyceride (1-16:0, 2-18:1, 3-18:1) [endoplasmic reticulum membrane] SLIME rxn | triglyceride (1-16:0, 2-18:1, 3-18:1) => 0.859411 triglyceride backbone + 0.256429 C16:0 chain + 0.564934 C18:1 chain | cytoplasm | - | - | -
r_4032: triglyceride (1-16:1, 2-16:1, 3-18:1) [endoplasmic reticulum membrane] SLIME rxn | triglyceride (1-16:1, 2-16:1, 3-18:1) => 0.829342 triglyceride backbone + 0.508826 C16:1 chain + 0.282467 C18:1 chain | cytoplasm | - | - | -
r_4033: triglyceride (1-16:1, 2-18:1, 3-18:1) [endoplasmic reticulum membrane] SLIME rxn | triglyceride (1-16:1, 2-18:1, 3-18:1) => 0.857395 triglyceride backbone + 0.254413 C16:1 chain + 0.564934 C18:1 chain | cytoplasm | - | - | -
r_4034: triglyceride (1-18:0, 2-16:1, 3-18:1) [endoplasmic reticulum membrane] SLIME rxn | triglyceride (1-18:0, 2-16:1, 3-18:1) => 0.859411 triglyceride backbone + 0.254413 C16:1 chain + 0.284483 C18:0 chain + 0.282467 C18:1 chain | cytoplasm | - | - | -
r_4035: triglyceride (1-18:0, 2-18:1, 3-18:1) [endoplasmic reticulum membrane] SLIME rxn | triglyceride (1-18:0, 2-18:1, 3-18:1) => 0.887465 triglyceride backbone + 0.284483 C18:0 chain + 0.564934 C18:1 chain | cytoplasm | - | - | -
r_4036: triglyceride (1-18:1, 2-16:1, 3-18:1) [endoplasmic reticulum membrane] SLIME rxn | triglyceride (1-18:1, 2-16:1, 3-18:1) => 0.857395 triglyceride backbone + 0.254413 C16:1 chain + 0.564934 C18:1 chain | cytoplasm | - | - | -
r_4037: triglyceride (1-18:1, 2-18:1, 3-18:1) [endoplasmic reticulum membrane] SLIME rxn | triglyceride (1-18:1, 2-18:1, 3-18:1) => 0.885449 triglyceride backbone + 0.8474 C18:1 chain | cytoplasm | - | - | -
r_4066: ceramide-1 (C24) [Golgi] SLIME rxn | ceramide-1 (C24) => 0.652142 ceramide backbone + 0.284483 C18:0 chain + 0.368644 C24:0 chain | cytoplasm | - | - | -
r_4067: ceramide-1 (C26) [Golgi] SLIME rxn | ceramide-1 (C26) => 0.680196 ceramide backbone + 0.284483 C18:0 chain + 0.396698 C26:0 chain | cytoplasm | - | - | -
r_4068: ceramide-2 (C24) [Golgi] SLIME rxn | ceramide-2 (C24) => 0.668141 ceramide backbone + 0.284483 C18:0 chain + 0.368644 C24:0 chain | cytoplasm | - | - | -
r_4069: ceramide-2 (C26) [Golgi] SLIME rxn | ceramide-2 (C26) => 0.696195 ceramide backbone + 0.284483 C18:0 chain + 0.396698 C26:0 chain | cytoplasm | - | - | -
r_4070: ceramide-2' (C24) [Golgi] SLIME rxn | ceramide-2' (C24) => 0.668141 ceramide backbone + 0.284483 C18:0 chain + 0.368644 C24:0 chain | cytoplasm | - | - | -
r_4071: ceramide-2' (C26) [Golgi] SLIME rxn | ceramide-2' (C26) => 0.696195 ceramide backbone + 0.284483 C18:0 chain + 0.396698 C26:0 chain | cytoplasm | - | - | -
r_4072: ceramide-3 (C24) [Golgi] SLIME rxn | ceramide-3 (C24) => 0.684141 ceramide backbone + 0.284483 C18:0 chain + 0.368644 C24:0 chain | cytoplasm | - | - | -
r_4073: ceramide-3 (C26) [Golgi] SLIME rxn | ceramide-3 (C26) => 0.712194 ceramide backbone + 0.284483 C18:0 chain + 0.396698 C26:0 chain | cytoplasm | - | - | -
r_4074: ceramide-4 (C24) [Golgi] SLIME rxn | ceramide-4 (C24) => 0.70014 ceramide backbone + 0.284483 C18:0 chain + 0.368644 C24:0 chain | cytoplasm | - | - | -
r_4075: ceramide-4 (C26) [Golgi] SLIME rxn | ceramide-4 (C26) => 0.728194 ceramide backbone + 0.284483 C18:0 chain + 0.396698 C26:0 chain | cytoplasm | - | - | -
r_4076: phytosphingosine [endoplasmic reticulum] SLIME rxn | phytosphingosine => 0.317513 long-chain base backbone + 0.284483 C18:0 chain | cytoplasm | - | - | -
r_4077: phytosphingosine 1-phosphate [endoplasmic reticulum] SLIME rxn | phytosphingosine 1-phosphate => 0.397493 long-chain base phosphate backbone + 0.284483 C18:0 chain | cytoplasm | - | - | -
r_4078: sphinganine [endoplasmic reticulum] SLIME rxn | sphinganine => 0.302521 long-chain base backbone + 0.284483 C18:0 chain | cytoplasm | - | - | -
r_4079: sphinganine 1-phosphate [endoplasmic reticulum] SLIME rxn | sphinganine 1-phosphate => 0.380485 long-chain base phosphate backbone + 0.284483 C18:0 chain | cytoplasm | - | - | -
r_4080: phosphatidate (1-16:0, 2-16:1) [endoplasmic reticulum membrane] SLIME rxn | phosphatidate (1-16:0, 2-16:1) => 0.64487 phosphatidate backbone + 0.256429 C16:0 chain + 0.254413 C16:1 chain | cytoplasm | - | - | -
r_4081: phosphatidate (1-16:0, 2-18:1) [endoplasmic reticulum membrane] SLIME rxn | phosphatidate (1-16:0, 2-18:1) => 0.67494 phosphatidate backbone + 0.256429 C16:0 chain + 0.282467 C18:1 chain | cytoplasm | - | - | -
r_4082: phosphatidate (1-16:1, 2-16:1) [endoplasmic reticulum membrane] SLIME rxn | phosphatidate (1-16:1, 2-16:1) => 0.64487 phosphatidate backbone + 0.508826 C16:1 chain | cytoplasm | - | - | -
r_4083: phosphatidate (1-16:1, 2-18:1) [endoplasmic reticulum membrane] SLIME rxn | phosphatidate (1-16:1, 2-18:1) => 0.672924 phosphatidate backbone + 0.254413 C16:1 chain + 0.282467 C18:1 chain | cytoplasm | - | - | -
r_4084: phosphatidate (1-18:0, 2-16:1) [endoplasmic reticulum membrane] SLIME rxn | phosphatidate (1-18:0, 2-16:1) => 0.67494 phosphatidate backbone + 0.254413 C16:1 chain + 0.284483 C18:0 chain | cytoplasm | - | - | -
r_4085: phosphatidate (1-18:0, 2-18:1) [endoplasmic reticulum membrane] SLIME rxn | phosphatidate (1-18:0, 2-18:1) => 0.702993 phosphatidate backbone + 0.284483 C18:0 chain + 0.282467 C18:1 chain | cytoplasm | - | - | -
r_4086: phosphatidate (1-18:1, 2-16:1) [endoplasmic reticulum membrane] SLIME rxn | phosphatidate (1-18:1, 2-16:1) => 0.672924 phosphatidate backbone + 0.254413 C16:1 chain + 0.282467 C18:1 chain | cytoplasm | - | - | -
r_4087: phosphatidate (1-18:1, 2-18:1) [endoplasmic reticulum membrane] SLIME rxn | phosphatidate (1-18:1, 2-18:1) => 0.700978 phosphatidate backbone + 0.564934 C18:1 chain | cytoplasm | - | - | -
r_4088: diglyceride (1-16:0, 2-16:1) [endoplasmic reticulum membrane] SLIME rxn | diglyceride (1-16:0, 2-16:1) => 0.568922 diglyceride backbone + 0.256429 C16:0 chain + 0.254413 C16:1 chain | cytoplasm | - | - | -
r_4089: diglyceride (1-16:0, 2-18:1) [endoplasmic reticulum membrane] SLIME rxn | diglyceride (1-16:0, 2-18:1) => 0.59496 diglyceride backbone + 0.256429 C16:0 chain + 0.282467 C18:1 chain | cytoplasm | - | - | -
r_4090: diglyceride (1-16:1, 2-16:1) [endoplasmic reticulum membrane] SLIME rxn | diglyceride (1-16:1, 2-16:1) => 0.56489 diglyceride backbone + 0.508826 C16:1 chain | cytoplasm | - | - | -
r_4091: diglyceride (1-16:1, 2-18:1) [endoplasmic reticulum membrane] SLIME rxn | diglyceride (1-16:1, 2-18:1) => 0.592944 diglyceride backbone + 0.254413 C16:1 chain + 0.282467 C18:1 chain | cytoplasm | - | - | -
r_4092: diglyceride (1-18:0, 2-16:1) [endoplasmic reticulum membrane] SLIME rxn | diglyceride (1-18:0, 2-16:1) => 0.59496 diglyceride backbone + 0.254413 C16:1 chain + 0.284483 C18:0 chain | cytoplasm | - | - | -
r_4093: diglyceride (1-18:0, 2-18:1) [endoplasmic reticulum membrane] SLIME rxn | diglyceride (1-18:0, 2-18:1) => 0.623014 diglyceride backbone + 0.284483 C18:0 chain + 0.282467 C18:1 chain | cytoplasm | - | - | -
r_4094: diglyceride (1-18:1, 2-16:1) [endoplasmic reticulum membrane] SLIME rxn | diglyceride (1-18:1, 2-16:1) => 0.592944 diglyceride backbone + 0.254413 C16:1 chain + 0.282467 C18:1 chain | cytoplasm | - | - | -
r_4095: diglyceride (1-18:1, 2-18:1) [endoplasmic reticulum membrane] SLIME rxn | diglyceride (1-18:1, 2-18:1) => 0.620998 diglyceride backbone + 0.564934 C18:1 chain | cytoplasm | - | - | -
r_4096: sn-2-acyl-1-lysophosphatidylinositol (16:1) [endoplasmic reticulum membrane] SLIME rxn | sn-2-acyl-1-lysophosphatidylinositol (16:1) => 0.564567 sn-2-acyl-1-lysophosphatidylinositol backbone + 0.254413 C16:1 chain | cytoplasm | - | - | -
r_4097: sn-2-acyl-1-lysophosphatidylinositol (18:1) [endoplasmic reticulum membrane] SLIME rxn | sn-2-acyl-1-lysophosphatidylinositol (18:1) => 0.592621 sn-2-acyl-1-lysophosphatidylinositol backbone + 0.282467 C18:1 chain | cytoplasm | - | - | -
r_4098: phosphatidylglycerol (1-16:0, 2-16:1) [mitochondrial membrane] SLIME rxn | phosphatidylglycerol (1-16:0, 2-16:1) => 0.720965 phosphatidylglycerol backbone + 0.256429 C16:0 chain + 0.254413 C16:1 chain | cytoplasm | - | - | -
r_4099: phosphatidylglycerol (1-16:1, 2-16:1) [mitochondrial membrane] SLIME rxn | phosphatidylglycerol (1-16:1, 2-16:1) => 0.71895 phosphatidylglycerol backbone + 0.508826 C16:1 chain | cytoplasm | - | - | -
r_4100: phosphatidylglycerol (1-18:0, 2-16:1) [mitochondrial membrane] SLIME rxn | phosphatidylglycerol (1-18:0, 2-16:1) => 0.749019 phosphatidylglycerol backbone + 0.254413 C16:1 chain + 0.284483 C18:0 chain | cytoplasm | - | - | -
r_4101: phosphatidylglycerol (1-18:1, 2-16:1) [mitochondrial membrane] SLIME rxn | phosphatidylglycerol (1-18:1, 2-16:1) => 0.747003 phosphatidylglycerol backbone + 0.254413 C16:1 chain + 0.282467 C18:1 chain | cytoplasm | - | - | -
r_4102: phosphatidylglycerol (1-16:0, 2-18:1) [mitochondrial membrane] SLIME rxn | phosphatidylglycerol (1-16:0, 2-18:1) => 0.749019 phosphatidylglycerol backbone + 0.256429 C16:0 chain + 0.282467 C18:1 chain | cytoplasm | - | - | -
r_4103: phosphatidylglycerol (1-16:1, 2-18:1) [mitochondrial membrane] SLIME rxn | phosphatidylglycerol (1-16:1, 2-18:1) => 0.747003 phosphatidylglycerol backbone + 0.254413 C16:1 chain + 0.282467 C18:1 chain | cytoplasm | - | - | -
r_4104: cardiolipin (1-16:0, 2-16:1, 3-16:0, 4-16:1) [mitochondrial membrane] SLIME rxn | cardiolipin (1-16:0, 2-16:1, 3-16:0, 4-16:1) => 1.35185 cardiolipin backbone + 0.512858 C16:0 chain + 0.508826 C16:1 chain | cytoplasm | - | - | -
r_4105: cardiolipin (1-16:0, 2-16:1, 3-16:1, 4-16:1) [mitochondrial membrane] SLIME rxn | cardiolipin (1-16:0, 2-16:1, 3-16:1, 4-16:1) => 1.34782 cardiolipin backbone + 0.256429 C16:0 chain + 0.763239 C16:1 chain | cytoplasm | - | - | -
r_4106: cardiolipin (1-16:0, 2-16:1, 3-18:0, 4-16:1) [mitochondrial membrane] SLIME rxn | cardiolipin (1-16:0, 2-16:1, 3-18:0, 4-16:1) => 1.37991 cardiolipin backbone + 0.256429 C16:0 chain + 0.508826 C16:1 chain + 0.284483 C18:0 chain | cytoplasm | - | - | -
r_4107: cardiolipin (1-16:0, 2-16:1, 3-18:1, 4-16:1) [mitochondrial membrane] SLIME rxn | cardiolipin (1-16:0, 2-16:1, 3-18:1, 4-16:1) => 1.37587 cardiolipin backbone + 0.256429 C16:0 chain + 0.508826 C16:1 chain + 0.282467 C18:1 chain | cytoplasm | - | - | -
r_4108: cardiolipin (1-16:0, 2-16:1, 3-16:0, 4-18:1) [mitochondrial membrane] SLIME rxn | cardiolipin (1-16:0, 2-16:1, 3-16:0, 4-18:1) => 1.37991 cardiolipin backbone + 0.512858 C16:0 chain + 0.254413 C16:1 chain + 0.282467 C18:1 chain | cytoplasm | - | - | -
r_4109: cardiolipin (1-16:0, 2-16:1, 3-16:1, 4-18:1) [mitochondrial membrane] SLIME rxn | cardiolipin (1-16:0, 2-16:1, 3-16:1, 4-18:1) => 1.37587 cardiolipin backbone + 0.256429 C16:0 chain + 0.508826 C16:1 chain + 0.282467 C18:1 chain | cytoplasm | - | - | -
r_4110: cardiolipin (1-16:1, 2-16:1, 3-16:0, 4-16:1) [mitochondrial membrane] SLIME rxn | cardiolipin (1-16:1, 2-16:1, 3-16:0, 4-16:1) => 1.34984 cardiolipin backbone + 0.256429 C16:0 chain + 0.763239 C16:1 chain | cytoplasm | - | - | -
r_4111: cardiolipin (1-16:1, 2-16:1, 3-16:1, 4-16:1) [mitochondrial membrane] SLIME rxn | cardiolipin (1-16:1, 2-16:1, 3-16:1, 4-16:1) => 1.3458 cardiolipin backbone + 1.01765 C16:1 chain | cytoplasm | - | - | -
r_4112: cardiolipin (1-16:1, 2-16:1, 3-18:0, 4-16:1) [mitochondrial membrane] SLIME rxn | cardiolipin (1-16:1, 2-16:1, 3-18:0, 4-16:1) => 1.37789 cardiolipin backbone + 0.763239 C16:1 chain + 0.284483 C18:0 chain | cytoplasm | - | - | -
r_4113: cardiolipin (1-16:1, 2-16:1, 3-18:1, 4-16:1) [mitochondrial membrane] SLIME rxn | cardiolipin (1-16:1, 2-16:1, 3-18:1, 4-16:1) => 1.37386 cardiolipin backbone + 0.763239 C16:1 chain + 0.282467 C18:1 chain | cytoplasm | - | - | -
r_4114: cardiolipin (1-16:1, 2-16:1, 3-16:0, 4-18:1) [mitochondrial membrane] SLIME rxn | cardiolipin (1-16:1, 2-16:1, 3-16:0, 4-18:1) => 1.37789 cardiolipin backbone + 0.256429 C16:0 chain + 0.508826 C16:1 chain + 0.282467 C18:1 chain | cytoplasm | - | - | -
r_4115: cardiolipin (1-16:1, 2-16:1, 3-16:1, 4-18:1) [mitochondrial membrane] SLIME rxn | cardiolipin (1-16:1, 2-16:1, 3-16:1, 4-18:1) => 1.37386 cardiolipin backbone + 0.763239 C16:1 chain + 0.282467 C18:1 chain | cytoplasm | - | - | -
r_4116: cardiolipin (1-18:0, 2-16:1, 3-16:0, 4-16:1) [mitochondrial membrane] SLIME rxn | cardiolipin (1-18:0, 2-16:1, 3-16:0, 4-16:1) => 1.37991 cardiolipin backbone + 0.256429 C16:0 chain + 0.508826 C16:1 chain + 0.284483 C18:0 chain | cytoplasm | - | - | -
r_4117: cardiolipin (1-18:0, 2-16:1, 3-16:1, 4-16:1) [mitochondrial membrane] SLIME rxn | cardiolipin (1-18:0, 2-16:1, 3-16:1, 4-16:1) => 1.37587 cardiolipin backbone + 0.763239 C16:1 chain + 0.284483 C18:0 chain | cytoplasm | - | - | -
r_4118: cardiolipin (1-18:0, 2-16:1, 3-18:0, 4-16:1) [mitochondrial membrane] SLIME rxn | cardiolipin (1-18:0, 2-16:1, 3-18:0, 4-16:1) => 1.40796 cardiolipin backbone + 0.508826 C16:1 chain + 0.568965 C18:0 chain | cytoplasm | - | - | -
r_4119: cardiolipin (1-18:0, 2-16:1, 3-18:1, 4-16:1) [mitochondrial membrane] SLIME rxn | cardiolipin (1-18:0, 2-16:1, 3-18:1, 4-16:1) => 1.40393 cardiolipin backbone + 0.508826 C16:1 chain + 0.284483 C18:0 chain + 0.282467 C18:1 chain | cytoplasm | - | - | -
r_4120: cardiolipin (1-18:0, 2-16:1, 3-16:0, 4-18:1) [mitochondrial membrane] SLIME rxn | cardiolipin (1-18:0, 2-16:1, 3-16:0, 4-18:1) => 1.40796 cardiolipin backbone + 0.256429 C16:0 chain + 0.254413 C16:1 chain + 0.284483 C18:0 chain + 0.282467 C18:1 chain | cytoplasm | - | - | -
r_4121: cardiolipin (1-18:0, 2-16:1, 3-16:1, 4-18:1) [mitochondrial membrane] SLIME rxn | cardiolipin (1-18:0, 2-16:1, 3-16:1, 4-18:1) => 1.40393 cardiolipin backbone + 0.508826 C16:1 chain + 0.284483 C18:0 chain + 0.282467 C18:1 chain | cytoplasm | - | - | -
r_4122: cardiolipin (1-18:1, 2-16:1, 3-16:0, 4-16:1) [mitochondrial membrane] SLIME rxn | cardiolipin (1-18:1, 2-16:1, 3-16:0, 4-16:1) => 1.37789 cardiolipin backbone + 0.256429 C16:0 chain + 0.508826 C16:1 chain + 0.282467 C18:1 chain | cytoplasm | - | - | -
r_4123: cardiolipin (1-18:1, 2-16:1, 3-16:1, 4-16:1) [mitochondrial membrane] SLIME rxn | cardiolipin (1-18:1, 2-16:1, 3-16:1, 4-16:1) => 1.37386 cardiolipin backbone + 0.763239 C16:1 chain + 0.282467 C18:1 chain | cytoplasm | - | - | -
r_4124: cardiolipin (1-18:1, 2-16:1, 3-18:0, 4-16:1) [mitochondrial membrane] SLIME rxn | cardiolipin (1-18:1, 2-16:1, 3-18:0, 4-16:1) => 1.40594 cardiolipin backbone + 0.508826 C16:1 chain + 0.284483 C18:0 chain + 0.282467 C18:1 chain | cytoplasm | - | - | -
r_4125: cardiolipin (1-18:1, 2-16:1, 3-18:1, 4-16:1) [mitochondrial membrane] SLIME rxn | cardiolipin (1-18:1, 2-16:1, 3-18:1, 4-16:1) => 1.40191 cardiolipin backbone + 0.508826 C16:1 chain + 0.564934 C18:1 chain | cytoplasm | - | - | -
r_4126: cardiolipin (1-18:1, 2-16:1, 3-16:0, 4-18:1) [mitochondrial membrane] SLIME rxn | cardiolipin (1-18:1, 2-16:1, 3-16:0, 4-18:1) => 1.40594 cardiolipin backbone + 0.256429 C16:0 chain + 0.254413 C16:1 chain + 0.564934 C18:1 chain | cytoplasm | - | - | -
r_4127: cardiolipin (1-18:1, 2-16:1, 3-16:1, 4-18:1) [mitochondrial membrane] SLIME rxn | cardiolipin (1-18:1, 2-16:1, 3-16:1, 4-18:1) => 1.40191 cardiolipin backbone + 0.508826 C16:1 chain + 0.564934 C18:1 chain | cytoplasm | - | - | -
r_4128: cardiolipin (1-16:0, 2-18:1, 3-16:0, 4-16:1) [mitochondrial membrane] SLIME rxn | cardiolipin (1-16:0, 2-18:1, 3-16:0, 4-16:1) => 1.37991 cardiolipin backbone + 0.512858 C16:0 chain + 0.254413 C16:1 chain + 0.282467 C18:1 chain | cytoplasm | - | - | -
r_4129: cardiolipin (1-16:0, 2-18:1, 3-16:1, 4-16:1) [mitochondrial membrane] SLIME rxn | cardiolipin (1-16:0, 2-18:1, 3-16:1, 4-16:1) => 1.37587 cardiolipin backbone + 0.256429 C16:0 chain + 0.508826 C16:1 chain + 0.282467 C18:1 chain | cytoplasm | - | - | -
r_4130: cardiolipin (1-16:0, 2-18:1, 3-18:0, 4-16:1) [mitochondrial membrane] SLIME rxn | cardiolipin (1-16:0, 2-18:1, 3-18:0, 4-16:1) => 1.40796 cardiolipin backbone + 0.256429 C16:0 chain + 0.254413 C16:1 chain + 0.284483 C18:0 chain + 0.282467 C18:1 chain | cytoplasm | - | - | -
r_4131: cardiolipin (1-16:0, 2-18:1, 3-18:1, 4-16:1) [mitochondrial membrane] SLIME rxn | cardiolipin (1-16:0, 2-18:1, 3-18:1, 4-16:1) => 1.40393 cardiolipin backbone + 0.256429 C16:0 chain + 0.254413 C16:1 chain + 0.564934 C18:1 chain | cytoplasm | - | - | -
r_4132: cardiolipin (1-16:0, 2-18:1, 3-16:0, 4-18:1) [mitochondrial membrane] SLIME rxn | cardiolipin (1-16:0, 2-18:1, 3-16:0, 4-18:1) => 1.40796 cardiolipin backbone + 0.512858 C16:0 chain + 0.564934 C18:1 chain | cytoplasm | - | - | -
r_4133: cardiolipin (1-16:0, 2-18:1, 3-16:1, 4-18:1) [mitochondrial membrane] SLIME rxn | cardiolipin (1-16:0, 2-18:1, 3-16:1, 4-18:1) => 1.40393 cardiolipin backbone + 0.256429 C16:0 chain + 0.254413 C16:1 chain + 0.564934 C18:1 chain | cytoplasm | - | - | -
r_4134: cardiolipin (1-16:1, 2-18:1, 3-16:0, 4-16:1) [mitochondrial membrane] SLIME rxn | cardiolipin (1-16:1, 2-18:1, 3-16:0, 4-16:1) => 1.37789 cardiolipin backbone + 0.256429 C16:0 chain + 0.508826 C16:1 chain + 0.282467 C18:1 chain | cytoplasm | - | - | -
r_4135: cardiolipin (1-16:1, 2-18:1, 3-16:1, 4-16:1) [mitochondrial membrane] SLIME rxn | cardiolipin (1-16:1, 2-18:1, 3-16:1, 4-16:1) => 1.37386 cardiolipin backbone + 0.763239 C16:1 chain + 0.282467 C18:1 chain | cytoplasm | - | - | -
r_4136: cardiolipin (1-16:1, 2-18:1, 3-18:0, 4-16:1) [mitochondrial membrane] SLIME rxn | cardiolipin (1-16:1, 2-18:1, 3-18:0, 4-16:1) => 1.40594 cardiolipin backbone + 0.508826 C16:1 chain + 0.284483 C18:0 chain + 0.282467 C18:1 chain | cytoplasm | - | - | -
r_4137: cardiolipin (1-16:1, 2-18:1, 3-18:1, 4-16:1) [mitochondrial membrane] SLIME rxn | cardiolipin (1-16:1, 2-18:1, 3-18:1, 4-16:1) => 1.40191 cardiolipin backbone + 0.508826 C16:1 chain + 0.564934 C18:1 chain | cytoplasm | - | - | -
r_4138: cardiolipin (1-16:1, 2-18:1, 3-16:0, 4-18:1) [mitochondrial membrane] SLIME rxn | cardiolipin (1-16:1, 2-18:1, 3-16:0, 4-18:1) => 1.40594 cardiolipin backbone + 0.256429 C16:0 chain + 0.254413 C16:1 chain + 0.564934 C18:1 chain | cytoplasm | - | - | -
r_4139: cardiolipin (1-16:1, 2-18:1, 3-16:1, 4-18:1) [mitochondrial membrane] SLIME rxn | cardiolipin (1-16:1, 2-18:1, 3-16:1, 4-18:1) => 1.40191 cardiolipin backbone + 0.508826 C16:1 chain + 0.564934 C18:1 chain | cytoplasm | - | - | -
r_4140: cardiolipin (1-18:1, 2-18:1, 3-16:0, 4-16:1) [mitochondrial membrane] SLIME rxn | cardiolipin (1-18:1, 2-18:1, 3-16:0, 4-16:1) => 1.40594 cardiolipin backbone + 0.256429 C16:0 chain + 0.254413 C16:1 chain + 0.564934 C18:1 chain | cytoplasm | - | - | -
r_4141: cardiolipin (1-18:1, 2-18:1, 3-16:1, 4-16:1) [mitochondrial membrane] SLIME rxn | cardiolipin (1-18:1, 2-18:1, 3-16:1, 4-16:1) => 1.40191 cardiolipin backbone + 0.508826 C16:1 chain + 0.564934 C18:1 chain | cytoplasm | - | - | -
r_4142: cardiolipin (1-18:1, 2-18:1, 3-18:0, 4-16:1) [mitochondrial membrane] SLIME rxn | cardiolipin (1-18:1, 2-18:1, 3-18:0, 4-16:1) => 1.434 cardiolipin backbone + 0.254413 C16:1 chain + 0.284483 C18:0 chain + 0.564934 C18:1 chain | cytoplasm | - | - | -
r_4143: cardiolipin (1-18:1, 2-18:1, 3-18:1, 4-16:1) [mitochondrial membrane] SLIME rxn | cardiolipin (1-18:1, 2-18:1, 3-18:1, 4-16:1) => 1.42997 cardiolipin backbone + 0.254413 C16:1 chain + 0.8474 C18:1 chain | cytoplasm | - | - | -
r_4144: cardiolipin (1-18:1, 2-18:1, 3-16:0, 4-18:1) [mitochondrial membrane] SLIME rxn | cardiolipin (1-18:1, 2-18:1, 3-16:0, 4-18:1) => 1.434 cardiolipin backbone + 0.256429 C16:0 chain + 0.8474 C18:1 chain | cytoplasm | - | - | -
r_4145: cardiolipin (1-18:1, 2-18:1, 3-16:1, 4-18:1) [mitochondrial membrane] SLIME rxn | cardiolipin (1-18:1, 2-18:1, 3-16:1, 4-18:1) => 1.42997 cardiolipin backbone + 0.254413 C16:1 chain + 0.8474 C18:1 chain | cytoplasm | - | - | -
r_4146: cardiolipin (1-16:0, 2-16:1, 3-18:1, 4-18:1) [mitochondrial membrane] SLIME rxn | cardiolipin (1-16:0, 2-16:1, 3-18:1, 4-18:1) => 1.40393 cardiolipin backbone + 0.256429 C16:0 chain + 0.254413 C16:1 chain + 0.564934 C18:1 chain | cytoplasm | - | - | -
r_4147: cardiolipin (1-16:1, 2-16:1, 3-18:1, 4-18:1) [mitochondrial membrane] SLIME rxn | cardiolipin (1-16:1, 2-16:1, 3-18:1, 4-18:1) => 1.40191 cardiolipin backbone + 0.508826 C16:1 chain + 0.564934 C18:1 chain | cytoplasm | - | - | -
r_4148: cardiolipin (1-18:0, 2-16:1, 3-18:1, 4-18:1) [mitochondrial membrane] SLIME rxn | cardiolipin (1-18:0, 2-16:1, 3-18:1, 4-18:1) => 1.43198 cardiolipin backbone + 0.254413 C16:1 chain + 0.284483 C18:0 chain + 0.564934 C18:1 chain | cytoplasm | - | - | -
r_4149: cardiolipin (1-18:1, 2-16:1, 3-18:1, 4-18:1) [mitochondrial membrane] SLIME rxn | cardiolipin (1-18:1, 2-16:1, 3-18:1, 4-18:1) => 1.42997 cardiolipin backbone + 0.254413 C16:1 chain + 0.8474 C18:1 chain | cytoplasm | - | - | -
r_4150: cardiolipin (1-16:0, 2-18:1, 3-18:1, 4-18:1) [mitochondrial membrane] SLIME rxn | cardiolipin (1-16:0, 2-18:1, 3-18:1, 4-18:1) => 1.43198 cardiolipin backbone + 0.256429 C16:0 chain + 0.8474 C18:1 chain | cytoplasm | - | - | -
r_4151: cardiolipin (1-16:1, 2-18:1, 3-18:1, 4-18:1) [mitochondrial membrane] SLIME rxn | cardiolipin (1-16:1, 2-18:1, 3-18:1, 4-18:1) => 1.42997 cardiolipin backbone + 0.254413 C16:1 chain + 0.8474 C18:1 chain | cytoplasm | - | - | -